Pathway: Biosynthesis of nucleotide sugars - Brochothrix campestris
KEGG pathway bcam01250
Organism: Brochothrix campestris (Prokaryotes > Bacteria > Bacilli > Brochothrix)
The steps and any description are KEGG's general ones. This genome's genes are matched to them by orthology.
Only part of this genome's gene assignments is listed here.
Class: Pathway map

## UDP-GlcNAc biosynthesis, prokaryotes, Fru-6P => UDP-GlcNAc (module M00909, complete in this genome)
1. D-Fructose 6-phosphate => D-Glucosamine 6-phosphate. Reaction R00768.
2. D-Glucosamine 6-phosphate => alpha-D-Glucosamine 1-phosphate. Reaction R02060.
3. alpha-D-Glucosamine 1-phosphate => N-Acetyl-alpha-D-glucosamine 1-phosphate. Acetyl-CoA + alpha-D-Glucosamine 1-phosphate <=> CoA + N-Acetyl-alpha-D-glucosamine 1-phosphate (R05332, EC 2.3.1.157). Catalysed by bifunctional UDP-N-acetylglucosamine pyrophosphorylase / glucosamine-1-phosphate N-acetyltransferase: glmU (ACJYYY_00235).
4. N-Acetyl-alpha-D-glucosamine 1-phosphate => UDP-N-acetyl-alpha-D-glucosamine. UTP + N-Acetyl-alpha-D-glucosamine 1-phosphate <=> Diphosphate + UDP-N-acetyl-alpha-D-glucosamine (R00416, EC 2.7.7.23). Catalysed by bifunctional UDP-N-acetylglucosamine pyrophosphorylase / glucosamine-1-phosphate N-acetyltransferase: glmU.

## Modules complete in this genome
UDP-GlcNAc biosynthesis, prokaryotes, Fru-6P => UDP-GlcNAc (M00909)
UDP-MurNAc biosynthesis, Fru-6P => UDP-MurNAc (M00995)
